One subsystem of SRR9220241.asm1 (Gibbons-Lab/2021_microbiome_course_data), a genome-scale metabolic model of an organism or community that the file does not name: 98 reactions and 68 genes.
The model file names no subsystems; reactions are grouped by the subsystem or pathway that their identifiers have in BiGG, VMH, KEGG or MetaCyc, so a group may be only a fragment of its pathway.

1. 4-amino-4-deoxychorismate synthase, EC 2.6.1.85
   Chorismate + L-Glutamine -> 4-amino-4-deoxychorismate + L-Glutamate  (cytosol)
   Genes: k141_0_462 or k141_18_36 or (k141_0_462 and k141_18_36)

2. 4-aminobenzoate synthase, EC 4.1.3.38
   4-amino-4-deoxychorismate -> 4-Aminobenzoate + H+ + Pyruvate  (cytosol)
   Genes: k141_0_268 or k141_18_36

3. Dihydropteroate synthase, EC 2.5.1.15
   4-Aminobenzoate + 6-hydroxymethyl-dihydropterin pyrophosphate -> Dihydropteroate + Diphosphate  (cytosol)
   Genes: k141_18_439

4. Dihydrofolate synthase, EC 6.3.2.12, 6.3.2.17
   ATP + Dihydropteroate + L-Glutamate -> ADP + 7,8-Dihydrofolate + H+ + Phosphate  (cytosol)
   Genes: k141_9_116

5. Dihydrofolate reductase, EC 1.5.1.3
   7,8-Dihydrofolate + H+ + NADPH <-> NADP+ + 5,6,7,8-Tetrahydrofolate  (cytosol)
   Genes: k141_18_416 or k141_18_417 or k141_18_439

6. 1-deoxy-D-xylulose 5-phosphate synthase, EC 2.2.1.7
   Glyceraldehyde 3-phosphate + H+ + Pyruvate -> CO2 + 1-deoxy-D-xylulose 5-phosphate  (cytosol)
   Genes: k141_0_49

7. 1-deoxy-D-xylulose reductoisomerase, EC 1.1.1.267
   1-deoxy-D-xylulose 5-phosphate + H+ + NADPH -> 2-C-methyl-D-erythritol 4-phosphate + NADP+  (cytosol)
   Genes: k141_9_198

8. 2-C-methyl-D-erythritol 4-phosphate cytidylyltransferase, EC 2.7.7.60
   2-C-methyl-D-erythritol 4-phosphate + CTP + H+ -> 4-(cytidine 5'-diphospho)-2-C-methyl-D-erythritol + Diphosphate  (cytosol)
   Genes: k141_18_287

9. 4-(cytidine 5'-diphospho)-2-C-methyl-D-erythritol kinase, EC 2.7.1.148
   4-(cytidine 5'-diphospho)-2-C-methyl-D-erythritol + ATP -> 2-phospho-4-(cytidine 5'-diphospho)-2-C-methyl-D-erythritol + ADP + H+  (cytosol)
   Genes: k141_5_11

10. 2-C-methyl-D-erythritol 2,4-cyclodiphosphate synthase, EC 4.6.1.12
   2-phospho-4-(cytidine 5'-diphospho)-2-C-methyl-D-erythritol -> 2-C-methyl-D-erythritol 2,4-cyclodiphosphate + CMP  (cytosol)
   Genes: k141_0_229

11. 2C-methyl-D-erythritol 2,4 cyclodiphosphate dehydratase
   2-C-methyl-D-erythritol 2,4-cyclodiphosphate + NADH -> 1-hydroxy-2-methyl-2-(E)-butenyl 4-diphosphate + H2O + NAD+  (cytosol)
   Genes: k141_9_197

12. 1-hydroxy-2-methyl-2-(E)-butenyl 4-diphosphate reductase (dmpp), EC 1.17.1.2
   1-hydroxy-2-methyl-2-(E)-butenyl 4-diphosphate + H+ + NADH -> Dimethylallyl diphosphate + H2O + NAD+  (cytosol)
   Genes: k141_0_234 or k141_9_110

13. Dimethylallyltranstransferase, EC 2.5.1.1
   Dimethylallyl diphosphate + Isopentenyl diphosphate -> Geranyl diphosphate + Diphosphate  (cytosol)
   Genes: k141_9_50

14. Geranyltranstransferase, EC 2.5.1.10
   Geranyl diphosphate + Isopentenyl diphosphate -> Farnesyl diphosphate + Diphosphate  (cytosol)
   Genes: k141_9_194 or k141_9_50

15. Octaprenyl pyrophosphate synthase, EC 2.5.1.90
   Farnesyl diphosphate + 5 Isopentenyl diphosphate -> All-trans-Octaprenyl diphosphate + 5 Diphosphate  (cytosol)
   Genes: k141_9_50

16. 1,4-dihydroxy-2-naphthoate octaprenyltransferase
   1,4-Dihydroxy-2-naphthoate + All-trans-Octaprenyl diphosphate -> 2-Demethylmenaquinone 8 + CO2 + H+ + Diphosphate  (cytosol)
   Genes: k141_18_405

17. S-adenosylmethione:2-demethylmenaquinone methyltransferase
   2-Demethylmenaquinone 8 + S-Adenosyl-L-methionine -> S-Adenosyl-L-homocysteine + H+ + Menaquinone 8  (cytosol)

18. L-aspartate oxidase
   L-Aspartate + Menaquinone 8 -> H+ + Iminoaspartate + Menaquinol 8  (cytosol)

19. Quinolinate synthase, EC 2.5.1.72
   Dihydroxyacetone phosphate + Iminoaspartate -> 2 H2O + Phosphate + Quinolinate  (cytosol)

20. Nicotinate-nucleotide diphosphorylase (carboxylating), EC 2.4.2.19
   2 H+ + 5-Phospho-alpha-D-ribose 1-diphosphate + Quinolinate -> CO2 + Nicotinate D-ribonucleotide + Diphosphate  (cytosol)

21. 1,4-dihydroxy-2-naphthoate octaprenyltransferase, EC 2.5.1.74
   1,4-Dihydroxy-2-naphthoate + H+ + All-trans-Octaprenyl diphosphate -> 2-Demethylmenaquinol 8 + CO2 + Diphosphate  (cytosol)
   Genes: k141_18_405

22. Hydroxybenzoate octaprenyltransferase, EC 2.5.1.39
   4-Hydroxybenzoate + All-trans-Octaprenyl diphosphate -> 3-Octaprenyl-4-hydroxybenzoate + Diphosphate  (cytosol)

23. Octaprenyl-hydroxybenzoate decarboxylase, EC 4.1.1.98
   3-Octaprenyl-4-hydroxybenzoate + H+ -> 2-Octaprenylphenol + CO2  (cytosol)

24. 2-Octaprenylphenol hydroxylase
   2-Octaprenylphenol + 0.5 O2 -> 2-Octaprenyl-6-hydroxyphenol  (cytosol)
   Genes: k141_18_124

25. Undecaprenyl diphosphate synthase, EC 2.5.1.31
   Farnesyl diphosphate + 8 Isopentenyl diphosphate + H+ -> 8 Diphosphate + Undecaprenyl diphosphate  (cytosol)
   Genes: k141_9_194 or (k141_9_194 and k141_9_50)

26. 1-hydroxy-2-methyl-2-(E)-butenyl 4-diphosphate reductase (ipdp), EC 1.17.1.2
   1-hydroxy-2-methyl-2-(E)-butenyl 4-diphosphate + H+ + NADH -> H2O + Isopentenyl diphosphate + NAD+  (cytosol)
   Genes: k141_0_234 or k141_9_110

27. Thiazole phosphate synthesis
   ATP + L-Cysteine + 1-deoxy-D-xylulose 5-phosphate + L-Tyrosine -> 4-Hydroxy-benzyl alcohol + 4-Methyl-5-(2-phosphoethyl)-thiazole + L-Alanine + AMP + CO2 + H2O + H+ + Diphosphate  (cytosol)
   Genes: k141_0_279 or k141_18_89 or k141_18_90 or (k141_0_279 and k141_18_90) or (k141_0_279 and k141_18_89 and k141_18_91)

28. Thiamine-phosphate diphosphorylase, EC 2.5.1.3
   2-Methyl-4-amino-5-hydroxymethylpyrimidine diphosphate + 4-Methyl-5-(2-phosphoethyl)-thiazole + H+ -> Diphosphate + Thiamin monophosphate  (cytosol)
   Genes: k141_0_339 or k141_9_186

29. Thiamine-phosphate kinase, EC 2.7.4.16
   ATP + Thiamin monophosphate -> ADP + Thiamine diphosphate  (cytosol)

30. Thiamin pyrophosphatase, EC 3.6.1.-, 3.6.1.15
   H2O + Thiamine diphosphate -> H+ + Phosphate + Thiamin monophosphate  (cytosol)
   Genes: k141_18_245

31. Alanine transaminase
   L-Alanine + Pyridoxal 5'-phosphate -> Pyridoxamine 5'-phosphate + Pyruvate  (cytosol)
   Genes: k141_0_479

32. Hypothetical enyme, EC 3.1.3.74
   H2O + Pyridoxamine 5'-phosphate -> Phosphate + Pyridoxamine  (cytosol)

33. Pyridoxamine kinase, EC 2.7.1.35
   ATP + Pyridoxamine -> ADP + H+ + Pyridoxamine 5'-phosphate  (cytosol)
   Genes: k141_0_154

34. Glutamyl-tRNA synthetase, EC 6.1.1.17, 6.1.1.24
   ATP + L-Glutamate + TRNA (Glu) -> AMP + L-Glutamyl-tRNA(Glu) + Diphosphate  (cytosol)
   Genes: k141_18_195

35. Glutamyl-tRNA reductase, EC 1.2.1.70
   L-Glutamyl-tRNA(Glu) + H+ + NADPH -> L-Glutamate 1-semialdehyde + NADP+ + TRNA (Glu)  (cytosol)

36. GSEALD
   L-Glutamate 1-semialdehyde + H2O + NADP+ -> L-Glutamate + 2 H+ + NADPH  (cytosol)

37. Pyridoxal 5-phosphate synthase, EC 4.3.3.6
   Glyceraldehyde 3-phosphate + L-Glutamine + D-Ribulose 5-phosphate <-> L-Glutamate + 3 H2O + H+ + Phosphate + Pyridoxal 5'-phosphate  (cytosol)
   Genes: k141_16_101 or (k141_16_101 and k141_16_102)

38. D-alanine transaminase
   D-Alanine + Pyridoxal 5'-phosphate -> Pyridoxamine 5'-phosphate + Pyruvate  (cytosol)
   Genes: k141_0_479

39. 4-amino-2-methyl-5-phosphomethylpyrimidine synthetase
   5-amino-1-(5-phospho-D-ribosyl)imidazole + H2O + NAD+ -> 4-Amino-2-methyl-5-phosphomethylpyrimidine + 2 Formate + 3 H+ + NADH  (cytosol)
   Genes: k141_0_339

40. Phosphomethylpyrimidine kinase, EC 2.7.4.7
   4-Amino-2-methyl-5-phosphomethylpyrimidine + ATP -> 2-Methyl-4-amino-5-hydroxymethylpyrimidine diphosphate + ADP  (cytosol)
   Genes: k141_0_154 or k141_9_186

41. 5-amino-6-(5-phosphoribosylamino)uracil reductase, EC 1.1.1.193
   5-Amino-6-(5'-phosphoribosylamino)uracil + H+ + NADPH -> 5-Amino-6-(5'-phosphoribitylamino)uracil + NADP+  (cytosol)
   Genes: k141_18_446

42. Pyrimidine phosphatase, EC 3.1.3.-, 3.1.3.104
   5-Amino-6-(5'-phosphoribitylamino)uracil + H2O -> 4-(1-D-Ribitylamino)-5-aminouracil + Phosphate  (cytosol)
   Genes: k141_9_21

43. Riboflavin synthase, EC 2.5.1.78, 2.5.1.9
   4-(1-D-Ribitylamino)-5-aminouracil + 3,4-dihydroxy-2-butanone 4-phosphate -> 6,7-Dimethyl-8-(1-D-ribityl)lumazine + 2 H2O + Phosphate  (cytosol)

44. Riboflavin synthase, EC 2.5.1.9
   2 6,7-Dimethyl-8-(1-D-ribityl)lumazine -> 4-(1-D-Ribitylamino)-5-aminouracil + Riboflavin C17H20N4O6  (cytosol)

45. Riboflavin kinase, EC 2.7.1.26
   ATP + Riboflavin C17H20N4O6 -> ADP + FMN C17H19N4O9P + H+  (cytosol)
   Genes: k141_18_379

46. FMN adenylyltransferase, EC 2.7.7.2
   ATP + FMN C17H19N4O9P + H+ -> FAD + Diphosphate  (cytosol)
   Genes: k141_18_379

47. 3,4-Dihydroxy-2-butanone-4-phosphate synthase, EC 4.1.99.12
   D-Ribulose 5-phosphate -> 3,4-dihydroxy-2-butanone 4-phosphate + Formate  (cytosol)

48. Erythrose 4-phosphate dehydrogenase, EC 1.2.1.72
   D-Erythrose 4-phosphate + H2O + NAD+ <-> 4-Phospho-D-erythronate + 2 H+ + NADH  (cytosol)
   Genes: k141_9_108

49. Erythronate 4-phosphate (4per) dehydrogenase, EC 1.1.1.290
   4-Phospho-D-erythronate + NAD+ <-> H+ + NADH + 2-Oxo-3-hydroxy-4-phosphobutanoate  (cytosol)
   Genes: k141_18_331 or k141_9_140

50. R01195
   Reduced ferredoxin + H+ + NADP+ -> Oxidized ferredoxin + NADPH  (cytosol)
   Genes: k141_18_53

51. GDP diphosphokinase, EC 2.7.6.5
   ATP + GDP -> AMP + H+ + Guanosine 3',5'-bis(diphosphate)  (cytosol)
   Genes: k141_9_36 or k141_9_66

52. Guanosine-3',5'-bis(diphosphate) 3'-diphosphatase, EC 3.1.7.2
   H2O + Guanosine 3',5'-bis(diphosphate) -> GDP + Diphosphate  (cytosol)
   Genes: k141_9_36 or k141_9_66

53. Glutathione oxidoreductase, EC 1.8.1.7
   Oxidized glutathione + H+ + NADPH <-> 2 Reduced glutathione + NADP+  (cytosol)

54. Glutathione hydralase (periplasmic), EC 3.4.19.13
   Reduced glutathione + H2O -> Cys Gly + L-Glutamate  (periplasm)

55. GTP cyclohydrolase I, EC 3.5.4.16
   GTP + H2O -> 2-Amino-4-hydroxy-6-(erythro-1,2,3-trihydroxypropyl)dihydropteridine triphosphate + Formate + H+  (cytosol)
   Genes: k141_18_438

56. Dihydroneopterin triphosphate pyrophosphatase, EC 3.6.1.67
   2-Amino-4-hydroxy-6-(erythro-1,2,3-trihydroxypropyl)dihydropteridine triphosphate + H2O -> Dihydroneopterin monophosphate + H+ + Diphosphate  (cytosol)
   Genes: k141_0_19 or k141_2_3 or k141_7_79

57. Dihydroneopterin monophosphate dephosphorylase, EC 3.6.1.-
   Dihydroneopterin monophosphate + H2O -> Dihydroneopterin + Phosphate  (cytosol)
   Genes: k141_0_19 or k141_2_3 or k141_7_79 or k141_8_9

58. Dihydroneopterin aldolase reversible, EC 4.1.2.25
   Dihydroneopterin <-> 6-hydroxymethyl dihydropterin + Glycolaldehyde  (cytosol)
   Genes: k141_18_440

59. 6-hydroxymethyl-dihydropterin pyrophosphokinase, EC 2.7.6.3
   6-hydroxymethyl dihydropterin + ATP -> 6-hydroxymethyl-dihydropterin pyrophosphate + AMP + H+  (cytosol)
   Genes: k141_18_439 or k141_18_440

60. GTP diphosphokinase, EC 2.7.6.5
   ATP + GTP -> AMP + Guanosine 3'-diphosphate 5'-triphosphate + H+  (cytosol)
   Genes: k141_9_36 or k141_9_66

61. Guanosine 3'-diphosphate 5'-triphosphate 3'-diphosphatase, EC 3.1.7.2
   Guanosine 3'-diphosphate 5'-triphosphate + H2O -> GTP + Diphosphate  (cytosol)
   Genes: k141_9_36

62. Guanosine-5'-triphosphate,3'-diphosphate diphosphatase, EC 3.6.1.11, 3.6.1.40
   Guanosine 3'-diphosphate 5'-triphosphate + H2O -> H+ + Phosphate + Guanosine 3',5'-bis(diphosphate)  (cytosol)
   Genes: k141_0_207 or k141_9_261

63. Hydroxyethylthiazole kinase, EC 2.7.1.50
   4-Methyl-5-(2-hydroxyethyl)-thiazole + ATP -> 4-Methyl-5-(2-phosphoethyl)-thiazole + ADP + H+  (cytosol)
   Genes: k141_9_184

64. Hydroxymethylpyrimidine kinase (ATP), EC 2.7.1.49
   4-Amino-5-hydroxymethyl-2-methylpyrimidine + ATP -> 4-Amino-2-methyl-5-phosphomethylpyrimidine + ADP + H+  (cytosol)
   Genes: k141_9_186

65. Lipoyl-adenylate protein ligase
   Lipoyl-AMP -> AMP + Lipoate (protein bound)  (cytosol)
   Genes: k141_7_50

66. L threonine kinase, EC 2.7.1.177
   ATP + L-Threonine -> ADP + H+ + L-Threonine O-3-phosphate  (cytosol)
   Genes: k141_18_37

67. NAD diphosphatase, EC 3.6.1.22, 3.6.1.9
   H2O + NAD+ -> AMP + 2 H+ + NMN  (cytosol)
   Genes: k141_0_540 or k141_7_44

68. Nicotinamide-nucleotide adenylyltransferase, EC 2.7.7.1, 2.7.7.18
   ATP + H+ + NMN -> NAD+ + Diphosphate  (cytosol)
   Genes: k141_0_476

69. NAD kinase, EC 2.7.1.23
   ATP + NAD+ -> ADP + H+ + NADP+  (cytosol)
   Genes: k141_0_500

70. NAD synthase (nh3), EC 6.3.1.5, 6.3.5.1
   ATP + Deamino-NAD+ + Ammonium -> AMP + H+ + NAD+ + Diphosphate  (cytosol)
   Genes: k141_9_19

71. Nicotinamidase, EC 3.5.1.19
   H2O + Nicotinamide -> Nicotinate + Ammonium  (cytosol)
   Genes: k141_0_395

72. Nicotinic acid mononucleotide pyrophosphorylase, EC 6.3.4.21
   ATP + H2O + Nicotinate + 5-Phospho-alpha-D-ribose 1-diphosphate -> ADP + Nicotinate D-ribonucleotide + Phosphate + Diphosphate  (cytosol)
   Genes: k141_18_247

73. Naphthoate synthase, EC 4.1.3.36
   O-Succinylbenzoyl-CoA -> CoA + 1,4-Dihydroxy-2-naphthoate  (cytosol)

74. PDBL_3
   Dihydroxyacetone phosphate + L-Glutamine + D-Ribulose 5-phosphate -> L-Glutamate + 3 H2O + H+ + Phosphate + Pyridoxal 5'-phosphate  (cytosol)
   Genes: k141_16_101 and k141_16_102

75. PDBL_4
   Dihydroxyacetone phosphate + L-Glutamine + Alpha-D-Ribose 5-phosphate -> L-Glutamate + 3 H2O + H+ + Phosphate + Pyridoxal 5'-phosphate  (cytosol)
   Genes: k141_16_101 and k141_16_102

76. Porphobilinogen synthase, EC 4.2.1.24
   2 5-Amino-4-oxopentanoate -> 2 H2O + H+ + Porphobilinogen  (cytosol)

77. Hydroxymethylbilane synthase, EC 2.5.1.61, 4.3.1.8
   H2O + 4 Porphobilinogen -> Hydroxymethylbilane + 4 Ammonium  (cytosol)

78. Uroporphyrinogen-III synthase, EC 4.2.1.75
   Hydroxymethylbilane -> H2O + Uroporphyrinogen III  (cytosol)

79. Uroporphyrinogen decarboxylase (uroporphyrinogen III), EC 4.1.1.37
   4 H+ + Uroporphyrinogen III -> 4 CO2 + Coproporphyrinogen III  (cytosol)

80. Coproporphyrinogen oxidase (O2 required), EC 1.3.3.3
   Coproporphyrinogen III + 2 H+ + O2 -> 2 CO2 + 2 H2O + Protoporphyrinogen IX  (cytosol)
   Genes: k141_0_316

81. Protoporphyrinogen oxidase (aerobic), EC 1.3.3.4
   1.5 O2 + Protoporphyrinogen IX -> 3 H2O + Protoporphyrin  (cytosol)

82. Ferrochelatase, EC 4.99.1.1
   Fe2+ + Protoporphyrin -> 2 H+ + Protoheme  (cytosol)

83. Oxygen Independent coproporphyrinogen-III oxidase, EC 1.3.98.3, 1.3.99.22
   2 S-Adenosyl-L-methionine + Coproporphyrinogen III -> 2 CO2 + 2 5'-Deoxyadenosine + 2 L-Methionine + Protoporphyrinogen IX  (cytosol)
   Genes: k141_0_316

84. 5'-deoxyadenosine nuclosidase
   5'-Deoxyadenosine + H2O -> 5'-deoxyribose + Adenine  (cytosol)

85. Pyridoxine kinase, EC 2.7.1.35
   ATP + Pyridoxine -> ADP + H+ + Pyridoxine 5'-phosphate  (cytosol)
   Genes: k141_0_154

86. Pyridoxine 5'-phosphate oxidase (anaerboic
   NAD+ + Pyridoxine 5'-phosphate -> H+ + NADH + Pyridoxal 5'-phosphate  (cytosol)

87. Tyrosine lyase, EC 4.1.99.19
   S-Adenosyl-L-methionine + NADPH + L-Tyrosine -> P-Cresol + 5'-Deoxyadenosine + Dehydroglycine + H+ + L-Methionine + NADP+  (cytosol)
   Genes: k141_18_89

88. Aspartate 1-decarboxylase, EC 4.1.1.11, 4.1.1.15
   L-Aspartate + H+ -> Beta-Alanine + CO2  (cytosol)

89. Pantothenate synthase, EC 6.3.2.1
   Beta-Alanine + ATP + (R)-Pantoate -> AMP + H+ + (R)-Pantothenate + Diphosphate  (cytosol)
   Genes: k141_0_436

90. Pantothenate kinase, EC 2.7.1.33
   ATP + (R)-Pantothenate -> D-4'-Phosphopantothenate + ADP + H+  (cytosol)
   Genes: k141_0_9

91. Phosphopantothenate-cysteine ligase, EC 6.3.2.5
   D-4'-Phosphopantothenate + CTP + L-Cysteine -> N-((R)-4-Phosphopantothenoyl)-L-cysteine + CMP + H+ + Diphosphate  (cytosol)
   Genes: k141_0_10

92. Phosphopantothenoylcysteine decarboxylase, EC 4.1.1.36
   N-((R)-4-Phosphopantothenoyl)-L-cysteine + H+ -> CO2 + Pantetheine 4'-phosphate  (cytosol)
   Genes: k141_0_10

93. Pantetheine-phosphate adenylyltransferase, EC 2.7.7.3
   ATP + H+ + Pantetheine 4'-phosphate -> Dephospho-CoA + Diphosphate  (cytosol)
   Genes: k141_0_235 or k141_18_241

94. Dephospho-CoA kinase, EC 2.7.1.24
   ATP + Dephospho-CoA -> ADP + CoA + H+  (cytosol)
   Genes: k141_0_235

95. 3-methyl-2-oxobutanoate hydroxymethyltransferase, EC 2.1.2.11
   3-Methyl-2-oxobutanoate + H2O + 5,10-Methylenetetrahydrofolate -> 2-Dehydropantoate + 5,6,7,8-Tetrahydrofolate  (cytosol)

96. 2-dehydropantoate 2-reductase, EC 1.1.1.169
   2-Dehydropantoate + H+ + NADPH -> NADP+ + (R)-Pantoate  (cytosol)
   Genes: k141_0_35 or k141_18_74 or k141_18_75

97. 4-Hydroxy-L-threonine kinase, EC 2.7.1
   4-Hydroxy-L-threonine + ATP -> ADP + H+ + O-Phospho-4-hydroxy-L-threonine  (cytosol)

98. 4-Hydroxy-L-threonine synthase, EC 4.2.3.1
   H2O + O-Phospho-4-hydroxy-L-threonine -> 4-Hydroxy-L-threonine + Phosphate  (cytosol)
   Genes: k141_0_480

Genes: k141_0_480, k141_0_268, k141_18_36, k141_0_462, k141_0_479, k141_0_339, k141_18_446, k141_5_11, k141_0_316, k141_18_416, k141_18_417, k141_18_439, k141_9_116, k141_18_405, k141_18_440, k141_9_50, k141_0_234, k141_9_110, k141_0_19, k141_2_3, k141_7_79, k141_8_9, k141_0_235, k141_0_35, k141_18_74, k141_18_75, k141_9_198, k141_0_49, k141_9_108, k141_18_379, k141_18_53, k141_9_36, k141_9_66, k141_18_195, k141_9_194, k141_18_438, k141_0_207, k141_9_261, k141_9_184, k141_9_186, k141_7_50, k141_18_37, k141_9_197, k141_0_229, k141_18_287, k141_0_540, k141_7_44, k141_0_500, k141_9_19, k141_18_247, k141_0_476, k141_0_395, k141_18_124, k141_0_436, k141_16_101, k141_16_102, k141_18_331, k141_9_140, k141_9_21, k141_0_154, k141_0_9, k141_0_10, k141_18_241, k141_18_245, k141_0_279, k141_18_89, k141_18_90, k141_18_91

Subsystem: Cofactor and Prosthetic Group Biosynthesis